Saureus_iSB619 (cnapy-org/metabolic-pathway-maps): Transport, extracellular
Organism: an organism or community that the file does not name
29 reactions.
The model file names no subsystems; reactions are grouped by the subsystem or pathway that their identifiers have in BiGG, VMH, KEGG or MetaCyc, so a group may be only a fragment of its pathway.

- Glycerol [cytosol] <=> Glycerol [extraorganism]. glycerol transport via channel, no gene assigned.
- 3 H+ [extraorganism] + 2 Sodium [cytosol] => 3 H+ [cytosol] + 2 Sodium [extraorganism]. sodium proton antiporter (H:NA is 1.5), no gene assigned.
- Sodium [extraorganism] + Uridine [extraorganism] => Sodium [cytosol] + Uridine [cytosol]. uridine transport in via sodium symport, no gene assigned.
- H+ [extraorganism] + potassium [extraorganism] <=> H+ [cytosol] + potassium [cytosol]. potassium reversible transport  via proton symport, no gene assigned.
- H+ [extraorganism] + Sodium [cytosol] <=> H+ [cytosol] + Sodium [extraorganism]. sodium proton antiporter (H:NA is 1:1), no gene assigned.
- L-Alanine [extraorganism] + H+ [extraorganism] <=> L-Alanine [cytosol] + H+ [cytosol]. L-alanine reversible transport via proton symport, no gene assigned.
- Choline [extraorganism] + H+ [extraorganism] <=> Choline [cytosol] + H+ [cytosol]. choline transport via proton symport, reversible, no gene assigned.
- 2-Oxoglutarate [cytosol] + L-Malate [extraorganism] <=> 2-Oxoglutarate [extraorganism] + L-Malate [cytosol]. alpha-ketoglutarate/malate transporter, no gene assigned.
- D-Glyceraldehyde [extraorganism] <=> D-Glyceraldehyde [cytosol]. Glyceraldehyde facilitated diffusion, no gene assigned.
- Sodium [extraorganism] + L-Proline [extraorganism] => Sodium [cytosol] + L-Proline [cytosol]. Na+/Proline-L symporter, no gene assigned.
- Ornithine [cytosol] + Putrescine [extraorganism] <=> Ornithine [extraorganism] + Putrescine [cytosol]. putrescine/ornithine antiporter, no gene assigned.
- CO2 [extraorganism] <=> CO2 [cytosol]. CO2 transporter via diffusion, no gene assigned.
- H2O [extraorganism] <=> H2O [cytosol]. H2O transport via diffusion, no gene assigned.
- Nicotinamide [extraorganism] => Nicotinamide [cytosol]. Nicotinamide acid uptake, no gene assigned.
- Urea [extraorganism] <=> Urea [cytosol]. Urea transport via facilitate diffusion, no gene assigned.
- Guanine [extraorganism] + H+ [extraorganism] => Guanine [cytosol] + H+ [cytosol]. guanine transport in via proton symport, no gene assigned.
- Sodium [extraorganism] + Thymidine [extraorganism] => Sodium [cytosol] + Thymidine [cytosol]. thymidine transport in via sodium symport, no gene assigned.
- Xanthine [extraorganism] <=> Xanthine [cytosol]. xanthine reversible transport, no gene assigned.
- H+ [extraorganism] + L-Lysine [extraorganism] <=> H+ [cytosol] + L-Lysine [cytosol]. L-lysine reversible transport via proton symport, no gene assigned.
- L-Glutamate [extraorganism] + H+ [extraorganism] => L-Glutamate [cytosol] + H+ [cytosol]. L-glutamate transport in via proton symport, no gene assigned.
- Cytidine [extraorganism] + Sodium [extraorganism] => Cytidine [cytosol] + Sodium [cytosol]. cytidine transport in via sodium symport, no gene assigned.
- Biotin [extraorganism] + H+ [extraorganism] => Biotin [cytosol] + H+ [cytosol]. Biotin uptake, no gene assigned.
- Ethanol [extraorganism] <=> Ethanol [cytosol]. ethanol reversible transport, no gene assigned.
- H+ [extraorganism] + Sodium [cytosol] => H+ [cytosol] + Sodium [extraorganism]. sodium transport out via proton antiport, no gene assigned.
- Nicotinate [extraorganism] => Nicotinate [cytosol]. Nicotinic acid uptake, no gene assigned.
- H+ [extraorganism] + D-Lactate [extraorganism] <=> H+ [cytosol] + D-Lactate [cytosol]. D-lactate transport via proton symport, no gene assigned.
- O2 [extraorganism] => O2 [cytosol]. O2 transport in via diffusion, no gene assigned.
- H+ [extraorganism] + L-Lactate [extraorganism] <=> H+ [cytosol] + L-Lactate [cytosol]. L-lactate reversible transport via proton symport, no gene assigned.
- N-Acetylneuraminate [extraorganism] + H+ [extraorganism] => N-Acetylneuraminate [cytosol] + H+ [cytosol]. N-acetylneuraminate proton symport, no gene assigned.